2026093.4 (emmamglass/bacterialvaginosis_interactions): D-Alanine metabolism
Organism: Bifidobacteriaceae bacterium NR016
3 reactions and 5 genes.
The model file names no subsystems; reactions are grouped by the subsystem or pathway that their identifiers have in BiGG, VMH, KEGG or MetaCyc, so a group may be only a fragment of its pathway.
Gene identifiers with a prefix, such as gva:HMPREF0424_1052, appear to be sequence matches in KEGG and can belong to other species.

1. ALAR (rxn38030_c), EC 5.1.1.1
   L-Alanine <=> D-Alanine  (cytosol)
   Genes: gva:HMPREF0424_1052 or rrs:RoseRS_2559 or coa:DR71_1499

2. ALAALAr (rxn38070_c), EC 6.3.2.4
   ATP + 2 D-Alanine => ADP + Phosphate + H+ + Ala-Ala  (cytosol)
   Genes: gva:HMPREF0424_1233

3. D-Alanine:poly(ribitol phosphate) ligase (AMP-forming) (rxn06227_c), EC 6.1.1.13
   (Ribitol phosphate)n + ATP + D-Alanine <=> O-D-Alanyl-poly(ribitol phosphate) + PPi + AMP + H+  (cytosol)
   Genes: sauo:BV401_32975